A KEGG organism pathway
Organism: Sphingobium sp. JS3065 (Prokaryotes > Bacteria > Alphaproteobacteria > Sphingobium)
The steps and any description are KEGG's general ones. This genome's genes are matched to them by orthology.
Only part of this genome's gene assignments is listed here.

## Reactions
- Naphthalene-1,2-diol => 2-Hydroxychromene-2-carboxylate. Naphthalene-1,2-diol + Oxygen <=> 2-Hydroxychromene-2-carboxylate (R04117, EC 1.13.11.56). Catalysed by 1,2-dihydroxynaphthalene dioxygenase: nahC (NUH86_23700).
- trans-o-Hydroxybenzylidenepyruvate => Salicylaldehyde. Salicylaldehyde + Pyruvate <=> trans-o-Hydroxybenzylidenepyruvate + H2O (R05136, EC 4.1.2.45). Catalysed by trans-o-hydroxybenzylidenepyruvate hydratase-aldolase: NUH86_23710.
- 1-Hydroxymethylnaphthalene => 1-Naphthaldehyde. 1-Hydroxymethylnaphthalene + NAD+ <=> 1-Naphthaldehyde + NADH + H+ (R06917, EC 1.1.1.1). Catalysed by S-(hydroxymethyl)glutathione dehydrogenase / alcohol dehydrogenase: NUH86_19705.
- (2-Naphthyl)methanol => 2-Naphthaldehyde. (2-Naphthyl)methanol + NAD+ <=> 2-Naphthaldehyde + NADH + H+ (R06927, EC 1.1.1.1). Catalysed by S-(hydroxymethyl)glutathione dehydrogenase / alcohol dehydrogenase: NUH86_19705.

This pathway is Naphthalene degradation - Sphingobium sp. JS3065.
KEGG pathway spjs00626
Class: Metabolism > Xenobiotics biodegradation and metabolism
